Tryptophan metabolism in an organism or community that the file does not name
Subsystem of Gvaginalis_draftGEM_v4 (V-Varga/Vaginomics__GEMs_MCMM), a genome-scale metabolic model of an organism or community that the file does not name. It holds 4 reactions and 3 genes.

1. acetyl CoA acetyl CoA C acetyltransferase, EC 2.3.1.16, 2.3.1.9
   2 Acetyl_CoA <=> CoA + Acetoacetyl_CoA  (system)
   Genes: Gvaginalis_WP_009994898.1 or HMPREF9231_0432
   Note: Included by getKEGGModelForOrganism (without HMMs)

2. rxn02467, EC 2.6.1.63, 2.6.1.7
   4 2 Aminophenyl 2 4 dioxobutanoate <=> H2O + 4 Hydroxy 2 quinolinecarboxylic acid  (system)
   Note: Included by getKEGGModelForOrganism (without HMMs). Spontaneous reaction

3. rxn02780, EC 2.6.1.63, 2.6.1.7
   4 2 Amino 3 hydroxyphenyl 2 4 dioxobutanoate => H2O + Xanthurenic_acid  (system)
   Note: Included by getKEGGModelForOrganism (without HMMs). Spontaneous reaction

4. 2 oxoadipate dehydrogenase complex, EC 1.2.4.2, 1.8.1.4, 2.3.1.61
   NAD + CoA + 2_Oxoadipate <=> NADH + CO2 + H + Glutaryl_CoA  (system)
   Genes: Gvaginalis_WP_009993680.1
   Note: Included by getKEGGModelForOrganism (using HMMs)